Cardiolipin Biosynthesis CL(18:2(9Z,12Z)/16:1(9Z)/20:2(11Z,14Z)/18:4(6Z,9Z,12Z,15Z)) (SMP0217122)

Organism: Homo sapiens
Category: Metabolite Pathway / Metabolic

Description
Cardiolipin (CL) is an important component of the inner mitochondrial membrane where it constitutes about 20% of the total lipid composition. It is essential for the optimal function of numerous enzymes that are involved in mitochondrial energy metabolism (Wikipedia). Cardiolipin biosynthesis occurs mainly in the mitochondria, but there also exists an alternative synthesis route for CDP-diacylglycerol that takes place in the endoplasmic reticulum. This second route may supplement this pathway. All membrane-localized enzymes are coloured dark green in the image. First, dihydroxyacetone phosphate (or glycerone phosphate) from glycolysis is used by the cytosolic enzyme glycerol-3-phosphate dehydrogenase [NAD(+)] to synthesize sn-glycerol 3-phosphate. Second, the mitochondrial outer membrane enzyme glycerol-3-phosphate acyltransferase esterifies an acyl-group to the sn-1 position of sn-glycerol 3-phosphate to form 1-acyl-sn-glycerol 3-phosphate (lysophosphatidic acid or LPA). Third, the enzyme 1-acyl-sn-glycerol-3-phosphate acyltransferase converts LPA into phosphatidic acid (PA or 1,2-diacyl-sn-glycerol 3-phosphate) by esterifying an acyl-group to the sn-2 position of the glycerol backbone. PA is then transferred to the inner mitochondrial membrane to continue cardiolipin synthesis. Fourth, magnesium-dependent phosphatidate cytidylyltransferase catalyzes the conversion of PA into CDP-diacylglycerol. Fifth, CDP-diacylglycerol--glycerol-3-phosphate 3-phosphatidyltransferase synthesizes phosphatidylglycerophosphate (PGP). Sixth, phosphatidylglycerophosphatase and protein-tyrosine phosphatase dephosphorylates PGP to form phosphatidylglycerol (PG). Last, cardiolipin synthase catalyzes the synthesis of cardiolipin by transferring a phosphatidyl group from a second CDP-diacylglycerol to PG. It requires a divalent metal cation cofactor.

References
PMID 16678169, PMID 21173190, PMID 22409430, PMID 16460752, PMID 24549054, PMID 7772607, PMID 14702039, PMID 17974005